Transport, Outer Membrane Porin in an organism or community that the file does not name
Subsystem of SRR9222073.asm1 (Gibbons-Lab/2021_microbiome_course_data), a genome-scale metabolic model of an organism or community that the file does not name. It holds 82 reactions and 7 genes.
The model file names no subsystems; reactions are grouped by the subsystem or pathway that their identifiers have in BiGG, VMH, KEGG or MetaCyc, so a group may be only a fragment of its pathway.

1. 23cAMP transport via diffusion (extracellular to periplasm)
   2',3'-Cyclic AMP [extracellular space] <-> 2',3'-Cyclic AMP [periplasm]

2. 23cCMP transport via diffusion (extracellular to periplasm)
   2',3'-Cyclic CMP [extracellular space] <-> 2',3'-Cyclic CMP [periplasm]

3. 23cGMP transport via diffusion (extracellular to periplasm)
   2',3'-Cyclic GMP [extracellular space] <-> 2',3'-Cyclic GMP [periplasm]

4. 23cUMP transport via diffusion (extracellular to periplasm)
   2',3'-Cyclic UMP [extracellular space] <-> 2',3'-Cyclic UMP [periplasm]

5. 4-aminobutyrate transport via diffusion (extracellular to periplasm)
   4-Aminobutanoate [extracellular space] <-> 4-Aminobutanoate [periplasm]

6. N-Acetyl-D-glucosamine transport via diffusion (extracellular to periplasm)
   N-Acetyl-D-glucosamine [extracellular space] <-> N-Acetyl-D-glucosamine [periplasm]

7. Acetate transport via diffusion (extracellular to periplasm)
   Acetate [extracellular space] <-> Acetate [periplasm]

8. Adenine transport via diffusion (extracellular to periplasm)
   Adenine [extracellular space] <-> Adenine [periplasm]

9. AEP transport via diffusion extracellular to periplasm
   2-Aminoethylphosphonate [extracellular space] <-> 2-Aminoethylphosphonate [periplasm]

10. D-alanyl-D-alanine (DalaDala) transport via diffusion (extracellular to periplasm)
   D-Alanyl-D-alanine [extracellular space] <-> D-Alanyl-D-alanine [periplasm]

11. L-alanine transport via diffusion (extracellular to periplasm)
   L-Alanine [extracellular space] <-> L-Alanine [periplasm]

12. Allose transport via diffusion (extracellular to periplasm)
   D-Allose [extracellular space] <-> D-Allose [periplasm]

13. GlcNAc-anhMurNAc transport via diffusion (extracellular to periplasm)
   N-Acetyl-D-glucosamine(anhydrous)N-Acetylmuramic acid [extracellular space] <-> N-Acetyl-D-glucosamine(anhydrous)N-Acetylmuramic acid [periplasm]

14. Arbutin transport via diffusion (extracellular to periplasm)
   Arbutin [extracellular space] -> Arbutin [periplasm]

15. L-arginine transport via diffusion (extracellular to periplasm)
   L-Arginine [extracellular space] <-> L-Arginine [periplasm]

16. L-asparagine transport via diffusion (extracellular to periplasm)
   L-Asparagine [extracellular space] <-> L-Asparagine [periplasm]

17. Calcium (Ca+2) transport via diffusion (extracellular to periplasm), EC 3.6.3.8
   Calcium [extracellular space] <-> Calcium [periplasm]
   Genes: k79_48_7

18. Cadmium (Cd+2) transport via diffusion (extracellular to periplasm)
   Cadmium [extracellular space] <-> Cadmium [periplasm]

19. Chitobiose transport via diffusion (extracellular to periplasm)
   N,N'-diacetylchitobiose [extracellular space] <-> N,N'-diacetylchitobiose [periplasm]

20. Chloramphenicol transport via diffusion (extracellular to periplasm)
   Chloramphenicol [extracellular space] <-> Chloramphenicol [periplasm]

21. CO2 transport via diffusion (extracellular to periplasm)
   CO2 [extracellular space] <-> CO2 [periplasm]
   Genes: none (spontaneous)

22. L-carnitine transport via diffusion (extracellular to periplasm)
   L-Carnitine [extracellular space] <-> L-Carnitine [periplasm]

23. Cytidine transport via diffusion (extracellular to periplasm)
   Cytidine [extracellular space] <-> Cytidine [periplasm]

24. DAMP transport via diffusion (extracellular to periplasm)
   DAMP [extracellular space] <-> DAMP [periplasm]

25. DCMP transport via diffusion (extracellular to periplasm)
   DCMP [extracellular space] <-> DCMP [periplasm]

26. 2-dehydro-3-deoxy-D-gluconate transport via diffusion (extracellular to periplasm)
   2-Dehydro-3-deoxy-D-gluconate [extracellular space] <-> 2-Dehydro-3-deoxy-D-gluconate [periplasm]

27. DTMP transport via diffusion (extracellular to periplasm)
   DTMP [extracellular space] <-> DTMP [periplasm]

28. DUMP transport via diffusion (extracellular to periplasm)
   DUMP [extracellular space] <-> DUMP [periplasm]

29. Iron (II) transport via diffusion (extracellular to periplasm)
   Fe2+ [extracellular space] <-> Fe2+ [periplasm]
   Genes: k79_107_81

30. Glycero-3-phosphocholine transport via diffusion (extracellular to periplasm)
   Sn-Glycero-3-phosphocholine [extracellular space] <-> Sn-Glycero-3-phosphocholine [periplasm]

31. Glycero-3-phosphoethanolamine transport via diffusion (extracellular to periplasm)
   Sn-Glycero-3-phosphoethanolamine [extracellular space] <-> Sn-Glycero-3-phosphoethanolamine [periplasm]

32. Glycerophoglycerol transport via diffusion (extracellular to periplasm)
   Glycerophosphoglycerol [extracellular space] <-> Glycerophosphoglycerol [periplasm]

33. Glycero-3-phospho-1-inositol transport via diffusion (extracellular to periplasm)
   Sn-Glycero-3-phospho-1-inositol [extracellular space] <-> Sn-Glycero-3-phospho-1-inositol [periplasm]

34. Glycerophosphserine transport via diffusion (extracellular to periplasm)
   Glycerophosphoserine [extracellular space] <-> Glycerophosphoserine [periplasm]

35. D-glucuronat transport via diffusion (extracellular to periplasm)
   D-Glucuronate [extracellular space] <-> D-Glucuronate [periplasm]

36. L-glutamine transport via diffusion (extracellular to periplasm)
   L-Glutamine [extracellular space] <-> L-Glutamine [periplasm]

37. Glycine betaine transport via diffusion (extracellular to periplasm)
   Glycine betaine [extracellular space] <-> Glycine betaine [periplasm]

38. Glycerol-2-phosphate transport via diffusion (extracellular to periplasm)
   Glycerol 2-phosphate [extracellular space] <-> Glycerol 2-phosphate [periplasm]

39. Glycine transport via diffusion (extracellular to periplasm)
   Glycine [extracellular space] <-> Glycine [periplasm]

40. Guanosine transport via diffusion (extracellular to periplasm)
   Guanosine [extracellular space] <-> Guanosine [periplasm]

41. H2O transport via diffusion (extracellular to periplasm)
   H2O [extracellular space] <-> H2O [periplasm]
   Genes: none (spontaneous)

42. H2s transport via diffusion (extracellular to periplasm)
   Hydrogen sulfide [extracellular space] <-> Hydrogen sulfide [periplasm]

43. Hydrogen transport via diffusion (extracellular to periplasm)
   Hydrogen [extracellular space] <-> Hydrogen [periplasm]
   Genes: k79_87_107 and k79_87_98 and k79_87_99

44. Mercury (Hg+2) transport via diffusion (extracellular to periplasm)
   Mercury charged 2 [extracellular space] <-> Mercury charged 2 [periplasm]

45. L-histidine transport via diffusion (extracellular to periplasm)
   L-Histidine [extracellular space] <-> L-Histidine [periplasm]

46. Inositol transport via diffusion (extracellular to periplasm)
   Myo-Inositol [extracellular space] <-> Myo-Inositol [periplasm]

47. L-alanyl-L-glutamate transport via diffusion (extracellular to periplasm)
   L-alanine-L-glutamate [extracellular space] <-> L-alanine-L-glutamate [periplasm]

48. Lactose transport via diffusion (extracellular to periplasm)
   Lactose [extracellular space] <-> Lactose [periplasm]

49. L-lysine transport via diffusion (extracellular to periplasm)
   L-Lysine [extracellular space] <-> L-Lysine [periplasm]

50. 2-O-alpha-mannosyl-D-glycerate transport via diffusion (extracellular to periplasm)
   2(alpha-D-Mannosyl)-D-glycerate [extracellular space] <-> 2(alpha-D-Mannosyl)-D-glycerate [periplasm]

51. D-mannose transport via diffusion (extracellular to periplasm)
   D-Mannose [extracellular space] <-> D-Mannose [periplasm]

52. Methanol transport via diffusion (extracellular to periplasm)
   Methanol [extracellular space] <-> Methanol [periplasm]
   Genes: none (spontaneous)

53. D-methionine transport via diffusion (extracellular to periplasm)
   D-Methionine [extracellular space] <-> D-Methionine [periplasm]

54. Magnesium (Mg+2) transport via diffusion (extracellular to periplasm)
   Magnesium [extracellular space] <-> Magnesium [periplasm]
   Genes: k79_107_62

55. Ammonia transport via diffusion (extracellular to periplasm)
   Ammonium [extracellular space] <-> Ammonium [periplasm]
   Genes: none (spontaneous)

56. Nickel transport via diffusion (extracellular to periplasm)
   Nickel [extracellular space] <-> Nickel [periplasm]

57. NMN transport via diffusion (extracellular to periplasm)
   NMN [extracellular space] <-> NMN [periplasm]

58. Nitrite transport via diffusion (extracellular to periplasm)
   Nitrite [extracellular space] <-> Nitrite [periplasm]

59. Nitrate transport via diffusion (extracellular to periplasm)
   Nitrate [extracellular space] <-> Nitrate [periplasm]

60. Oxygen transport via diffusion (extracellular to periplasm)
   O2 [extracellular space] <-> O2 [periplasm]
   Genes: none (spontaneous)

61. Ornithine transport via diffusion (extracellular to periplasm)
   Ornithine [extracellular space] <-> Ornithine [periplasm]

62. Phenethylacetaldehyde transport via diffusion (extracellular to periplasm)
   Phenylacetaldehyde [extracellular space] <-> Phenylacetaldehyde [periplasm]

63. Phenethylamine transport via diffusion (extracellular to periplasm)
   Phenethylamine [extracellular space] <-> Phenethylamine [periplasm]

64. L-Prolinylglycine transport via diffusion (extracellular to periplasm)
   L-Prolinylglycine [extracellular space] <-> L-Prolinylglycine [periplasm]

65. L-proline transport via diffusion (extracellular to periplasm)
   L-Proline [extracellular space] <-> L-Proline [periplasm]

66. Pseudouridine transport via diffusion (extracellular to periplasm)
   Pseudouridine [extracellular space] <-> Pseudouridine [periplasm]

67. Putrescine transport via diffusion (extracellular to periplasm)
   Putrescine [extracellular space] <-> Putrescine [periplasm]

68. Ribose 5-phosphate transport via diffusion (extracellular to periplasm)
   Alpha-D-Ribose 5-phosphate [extracellular space] <-> Alpha-D-Ribose 5-phosphate [periplasm]

69. Raffinose transport transport via diffusion extracellular to periplasm
   Raffinose [extracellular space] <-> Raffinose [periplasm]

70. Selenate transport via diffusion (extracellular to periplasm)
   Selenate [extracellular space] <-> Selenate [periplasm]

71. Selenite transport via diffusion (extracellular to periplasm)
   Selenite [extracellular space] <-> Selenite [periplasm]

72. Sulfite transport via diffusion (extracellular to periplasm)
   Sulfite [extracellular space] <-> Sulfite [periplasm]

73. Sulfate transport via diffusion (extracellular to periplasm)
   Sulfate [extracellular space] <-> Sulfate [periplasm]
   Genes: k79_85_54

74. Sucrose transport transport via diffusion (extracellular to periplasm)
   Sucrose [extracellular space] <-> Sucrose [periplasm]

75. D Tagatose transport via diffusion extracellular to periplasm
   D-Tagatose [extracellular space] <-> D-Tagatose [periplasm]

76. Tetrathionate transport via diffusion extracellular to periplasm
   Tetrathionate [extracellular space] <-> Tetrathionate [periplasm]

77. Phospho-L-threonine transport via diffusion (extracellular to periplasm)
   L-Threonine O-3-phosphate [extracellular space] <-> L-Threonine O-3-phosphate [periplasm]

78. Trehalose transport via diffusion (extracellular to periplasm)
   Trehalose [extracellular space] <-> Trehalose [periplasm]

79. UDPglucose transport via diffusion (extracellular to periplasm)
   UDPglucose [extracellular space] <-> UDPglucose [periplasm]

80. Uric acid transport
   Urate [extracellular space] <-> Urate [periplasm]

81. Uracil transport via diffusion (extracellular to periplasm)
   Uracil [extracellular space] <-> Uracil [periplasm]

82. D-xylose transport via diffusion (extracellular to periplasm)
   D-Xylose [extracellular space] <-> D-Xylose [periplasm]